# De Novo Triacylglycerol Biosynthesis TG(20:0/i-22:0/14:0) (SMP0034363, PW035265)

Organism: Homo sapiens
Category: Metabolite Pathway / Metabolic

## Steps
1. NADH + Dihydroxyacetone phosphate + Hydrogen Ion => NAD + Glycerol 3-phosphate; catalyst: Glycerol-3-phosphate dehydrogenase [NAD(+)], cytoplasmic (GPD1)
2. Eicosanoyl-CoA + Glycerol 3-phosphate => Coenzyme A + LPA(20:0/0:0); catalyst: Glycerol-3-phosphate acyltransferase 1, mitochondrial (GPAM)
3. LPA(20:0/0:0) + Isodocosanoyl-CoA => Coenzyme A + PA(20:0/i-22:0); catalyst: 1-acyl-sn-glycerol-3-phosphate acyltransferase alpha (AGPAT1)
4. Water + PA(20:0/i-22:0) => DG(20:0/i-22:0/0:0) + Phosphate; catalyst: Phosphatidate phosphatase LPIN1 (LPIN1)
5. DG(20:0/i-22:0/0:0) + Tetradecanoyl-CoA => Coenzyme A + TG(20:0/i-22:0/14:0); catalyst: Diacylglycerol O-acyltransferase 1 (DGAT1)

## Linked pathways
Glycolysis via Dihydroxyacetone phosphate

## Proteins
Glycerol-3-phosphate acyltransferase 1, mitochondrial (GPAM, Q9HCL2); Glycerol-3-phosphate dehydrogenase [NAD(+)], cytoplasmic (GPD1, P21695); 1-acyl-sn-glycerol-3-phosphate acyltransferase alpha (AGPAT1, Q99943); Diacylglycerol O-acyltransferase 1 (DGAT1, O75907); Phosphatidate phosphatase LPIN1 (LPIN1, Q14693)

## Metabolites
Coenzyme A; DG(20:0/i-22:0/0:0); Dihydroxyacetone phosphate; Eicosanoyl-CoA; Glycerol 3-phosphate; Hydrogen Ion; Isodocosanoyl-CoA; LPA(20:0/0:0); NAD; NADH; PA(20:0/i-22:0); Phosphate; TG(20:0/i-22:0/14:0); Tetradecanoyl-CoA; Water

## Summary
A triglyceride (TG, triacylglycerol, TAG, or triacylglyceride) is an ester derived from glycerol and three fatty acids. Triglycerides are the main constituents of body fat in humans and other animals, as well as vegetable fat. They are also present in the blood to enable the bidirectional transference of adipose fat and blood glucose from the liver, and are a major component of human skin oils. (Wikipedia) De novo biosynthesis of triglycerides is also known as the phosphatidic acid pathway, and it is mainly associated with the liver and adipose tissue. All membrane-localized enzymes are coloured dark green in the image. First, dihydroxyacetone phosphate (or glycerone phosphate) from glycolysis is used by the cytosolic enzyme glycerol-3-phosphate dehydrogenase [NAD(+)] to synthesize sn-glycerol 3-phosphate. Second, the mitochondrial outer membrane enzyme glycerol-3-phosphate acyltransferase esterifies an acyl-group to the sn-1 position of sn-glycerol 3-phosphate to form 1-acyl-sn-glycerol 3-phosphate (lysophosphatidic acid or LPA). The next three steps are localized to the endoplasmic reticulum membrane. The enzyme 1-acyl-sn-glycerol-3-phosphate acyltransferase converts LPA into phosphatidic acid (1,2-diacyl-sn-glycerol 3-phosphate) by esterifying an acyl-group to the sn-2 position of the glycerol backbone. Next, magnesium-dependent phosphatidate phosphatase catalyzes the conversion of phosphatidic acid into diacylglycerol. Last, the enzyme diacylglycerol O-acyltransferase synthesizes triacylglycerol from diacylglycerol and a fatty acyl-CoA.

## References
PMID 18238778, PMID 21873652, PMID 16214399, PMID 8944226, PMID 24549054, PMID 7772607, PMID 14702039, PMID 17974005